One subsystem of AGORA2 Pseudomonas putida ND6, a genome-scale metabolic model of Pseudomonas putida ND6, version 2.01: 127 reactions and 34 genes.
Reactions are grouped by the subsystem they have in other AGORA2 strains.

1. 2-methylpropionyl-ACPmalonyl-[acyl-carrier-protein] C-acyltransferase (decarboxylating), EC 2.3.1.41
   2-methylpropionyl-ACP,isobutyryl-ACP + H+ + Malonyl-[acyl-carrier protein] => 4-methyl-3-oxo-pentanoyl-ACP + acyl carrier protein + CO2  (cytoplasm)
   Genes: (YSA_RS28380 or YSA_RS05325) and YSA_RS20995
   MetaNetX MNXR47568

2. 4-methyl-3-oxo-pentanoyl-ACPNADP+ oxidoreductase, EC 1.1.1.100
   4-methyl-3-oxo-pentanoyl-ACP + H+ + NADPH <=> 4-methyl-3-hydroxy-pentanoyl-ACP + NADP+  (cytoplasm)
   Genes: YSA_RS01935 or YSA_RS25425 or YSA_RS04060 or YSA_RS13080 or YSA_RS26325 or YSA_RS00960 or YSA_RS01725 or YSA_RS24390 or YSA_RS16175 or YSA_RS05335
   MetaNetX MNXR27684

3. 3-methylbutanoyl-ACPmalonyl-[acyl-carrier-protein] C-acyltransferase (decarboxylating), EC 2.3.1.41
   3-methylbutanoyl-ACP,isovaleryl-ACP + H+ + Malonyl-[acyl-carrier protein] => 5-methyl-3-oxo-hexanoyl-ACP + acyl carrier protein + CO2  (cytoplasm)
   Genes: (YSA_RS05325 or YSA_RS28380) and YSA_RS20995
   MetaNetX MNXR47561

4. 5-methyl-3-oxo-hexanoyl-ACPNADP+ oxidoreductase, EC 1.1.1.100
   5-methyl-3-oxo-hexanoyl-ACP + H+ + NADPH <=> 5-methyl-3-hydroxy-hexanoyl-ACP + NADP+  (cytoplasm)
   Genes: YSA_RS16175 or YSA_RS24390 or YSA_RS01725 or YSA_RS05335 or YSA_RS13080 or YSA_RS04060 or YSA_RS25425 or YSA_RS01935 or YSA_RS00960 or YSA_RS26325
   MetaNetX MNXR27659

5. 5-methyl-3-hydroxy-hexanoyl-ACP hydro-lyase, EC 4.2.1.59
   5-methyl-3-hydroxy-hexanoyl-ACP => 5-methyl-trans-hex-2-enoyl-ACP + H2O  (cytoplasm)
   MetaNetX MNXR27660

6. 5mthex2eACP[c][e]:nad[c]P+ oxidoreductase (A-specific), EC 1.3.1.10
   5-methyl-trans-hex-2-enoyl-ACP + H+ + NADPH => 5-methyl-hexanoyl-ACP + NADP+  (cytoplasm)
   Genes: YSA_RS22900
   MetaNetX MNXR27661

7. 5-methyl-hexanoyl-ACPmalonyl-[acyl-carrier-protein] C-acyltransferase (decarboxylating), EC 2.3.1.41
   5-methyl-hexanoyl-ACP + H+ + Malonyl-[acyl-carrier protein] => 7-methyl-3-oxo-octanoyl-ACP + acyl carrier protein + CO2  (cytoplasm)
   Genes: YSA_RS20995 and (YSA_RS05325 or YSA_RS28380)
   MetaNetX MNXR47562

8. 7-methyl-3-oxo-octanoyl-ACPNADP+ oxidoreductase, EC 1.1.1.100
   7-methyl-3-oxo-octanoyl-ACP + H+ + NADPH <=> 7-methyl-3-hydroxy-octanoyl-ACP + NADP+  (cytoplasm)
   Genes: YSA_RS00960 or YSA_RS26325 or YSA_RS04060 or YSA_RS25425 or YSA_RS13080 or YSA_RS01935 or YSA_RS05335 or YSA_RS16175 or YSA_RS01725 or YSA_RS24390
   MetaNetX MNXR27663

9. 7-methyl-3-hydroxy-octanoyl-ACP hydro-lyase, EC 4.2.1.59
   7-methyl-3-hydroxy-octanoyl-ACP => 7-methyl-trans-oct-2-enoyl-ACP + H2O  (cytoplasm)
   MetaNetX MNXR27664

10. 7mtoct2eACP[c][e]:nad[c]P+ oxidoreductase (A-specific), EC 1.3.1.10
   7-methyl-trans-oct-2-enoyl-ACP + H+ + NADPH => 7-methyl-octanoyl-ACP + NADP+  (cytoplasm)
   Genes: YSA_RS22900
   MetaNetX MNXR27665

11. 7-methyl-octanoyl-ACPmalonyl-[acyl-carrier-protein] C-acyltransferase (decarboxylating), EC 2.3.1.41
   7-methyl-octanoyl-ACP + H+ + Malonyl-[acyl-carrier protein] => 9-methyl-3-oxo-decanoyl-ACP + acyl carrier protein + CO2  (cytoplasm)
   Genes: YSA_RS20995 and (YSA_RS05325 or YSA_RS28380)
   MetaNetX MNXR47563

12. 9-methyl-3-oxo-decanoyl-ACPNADP+ oxidoreductase, EC 1.1.1.100
   9-methyl-3-oxo-decanoyl-ACP + H+ + NADPH <=> 9-methyl-3-hydroxy-decanoyl-ACP + NADP+  (cytoplasm)
   Genes: YSA_RS01725 or YSA_RS24390 or YSA_RS16175 or YSA_RS05335 or YSA_RS01935 or YSA_RS13080 or YSA_RS25425 or YSA_RS04060 or YSA_RS26325 or YSA_RS00960
   MetaNetX MNXR27667

13. 9-methyl-3-hydroxy-decanoyl-ACP hydro-lyase, EC 4.2.1.59
   9-methyl-3-hydroxy-decanoyl-ACP => 9-methyl-trans-dec-2-enoyl-ACP + H2O  (cytoplasm)
   MetaNetX MNXR27668

14. 9mtdec2eACP[c][e]:nad[c]P+ oxidoreductase (A-specific, EC 1.3.1.10
   9-methyl-trans-dec-2-enoyl-ACP + H+ + NADPH => 9-methyl-decanoyl-ACP + NADP+  (cytoplasm)
   Genes: YSA_RS22900
   MetaNetX MNXR27669

15. 9-methyl-decanoyl-ACPmalonyl-[acyl-carrier-protein] C-acyltransferase (decarboxylating), EC 2.3.1.41
   9-methyl-decanoyl-ACP + H+ + Malonyl-[acyl-carrier protein] => 11-methyl-3-oxo-dodecanoyl-ACP + acyl carrier protein + CO2  (cytoplasm)
   Genes: (YSA_RS28380 or YSA_RS05325) and YSA_RS20995
   MetaNetX MNXR47564

16. 11-methyl-3-oxo-dodecanoyl-ACPNADP+ oxidoreductase, EC 1.1.1.100
   11-methyl-3-oxo-dodecanoyl-ACP + H+ + NADPH <=> 11-methyl-3-hydroxy-dodecanoyl-ACP + NADP+  (cytoplasm)
   Genes: YSA_RS01935 or YSA_RS04060 or YSA_RS25425 or YSA_RS13080 or YSA_RS26325 or YSA_RS00960 or YSA_RS24390 or YSA_RS01725 or YSA_RS16175 or YSA_RS05335
   MetaNetX MNXR27671

17. 11-methyl-3-hydroxy-dodecanoyl-ACP hydro-lyase, EC 4.2.1.59
   11-methyl-3-hydroxy-dodecanoyl-ACP => 11-methyl-trans-dodec-2-enoyl-ACP + H2O  (cytoplasm)
   MetaNetX MNXR27672

18. 11mtddec2eACP[c][e]:nad[c]P+ oxidoreductase (A-specific), EC 1.3.1.10
   11-methyl-trans-dodec-2-enoyl-ACP + H+ + NADPH => 11-methyl-dodecanoyl-ACP + NADP+  (cytoplasm)
   Genes: YSA_RS22900
   MetaNetX MNXR27673

19. 11-methyl-dodecanoyl-ACPmalonyl-[acyl-carrier-protein] C-acyltransferase (decarboxylating), EC 2.3.1.41
   11-methyl-dodecanoyl-ACP + H+ + Malonyl-[acyl-carrier protein] => 13-methyl-3-oxo-tetra-decanoyl-ACP + acyl carrier protein + CO2  (cytoplasm)
   Genes: (YSA_RS05325 or YSA_RS28380) and YSA_RS20995
   MetaNetX MNXR47565

20. 13-methyl-3-oxo-tetra-decanoyl-ACPNADP+ oxidoreductase, EC 1.1.1.100
   13-methyl-3-oxo-tetra-decanoyl-ACP + H+ + NADPH <=> 13-methyl-3-hydroxy-tetra-decanoyl-ACP + NADP+  (cytoplasm)
   Genes: YSA_RS05335 or YSA_RS16175 or YSA_RS01725 or YSA_RS24390 or YSA_RS00960 or YSA_RS26325 or YSA_RS13080 or YSA_RS04060 or YSA_RS25425 or YSA_RS01935
   MetaNetX MNXR27675

21. 13-methyl-3-hydroxy-tetra-decanoyl-ACP hydro-lyase, EC 4.2.1.59
   13-methyl-3-hydroxy-tetra-decanoyl-ACP => 13-methyl-trans-tetra-dec-2-enoyl-ACP + H2O  (cytoplasm)
   MetaNetX MNXR27676

22. 13mtmrs2eACP[c][e]:nad[c]P+ oxidoreductase (A-specific), EC 1.3.1.10
   13-methyl-trans-tetra-dec-2-enoyl-ACP + H+ + NADPH => 13-methyl-tetra-decanoyl-ACP + NADP+  (cytoplasm)
   Genes: YSA_RS22900
   MetaNetX MNXR27677

23. 13-methyl-tetra-decanoyl-ACPmalonyl-[acyl-carrier-protein] C-acyltransferase (decarboxylating), EC 2.3.1.41
   13-methyl-tetra-decanoyl-ACP + H+ + Malonyl-[acyl-carrier protein] => 15-methyl-3-oxo-hexa-decanoyl-ACP + acyl carrier protein + CO2  (cytoplasm)
   Genes: YSA_RS20995 and (YSA_RS05325 or YSA_RS28380)
   MetaNetX MNXR47566

24. 15-methyl-3-oxo-hexa-decanoyl-ACPNADP+ oxidoreductase, EC 1.1.1.100
   15-methyl-3-oxo-hexa-decanoyl-ACP + H+ + NADPH <=> 15-methyl-3-hydroxy-hexa-decanoyl-ACP + NADP+  (cytoplasm)
   Genes: YSA_RS05335 or YSA_RS01725 or YSA_RS24390 or YSA_RS16175 or YSA_RS26325 or YSA_RS00960 or YSA_RS01935 or YSA_RS13080 or YSA_RS25425 or YSA_RS04060
   MetaNetX MNXR27679

25. 15-methyl-3-hydroxy-hexa-decanoyl-ACP hydro-lyase, EC 4.2.1.59
   15-methyl-3-hydroxy-hexa-decanoyl-ACP => 15-methyl-trans-hexa-dec-2-enoyl-ACP + H2O  (cytoplasm)
   MetaNetX MNXR27680

26. 15mtpalm2eACP[c][e]:nad[c]P+ oxidoreductase (A-specific), EC 1.3.1.10
   15-methyl-trans-hexa-dec-2-enoyl-ACP + H+ + NADPH => 15-methyl-hexa-decanoyl-ACP + NADP+  (cytoplasm)
   Genes: YSA_RS22900
   MetaNetX MNXR27681

27. 4-methyl-3-oxo-hexanoyl-ACPmalonyl-[acyl-carrier-protein] C-acyltransferase (decarboxylating), EC 2.3.1.41
   2-methylbutanoyl-ACP,2-methylbutyryl-ACP + H+ + Malonyl-[acyl-carrier protein] => 4-methyl-3-oxo-hexanoyl-ACP + acyl carrier protein + CO2  (cytoplasm)
   Genes: YSA_RS20995 and (YSA_RS05325 or YSA_RS28380)
   MetaNetX MNXR47554

28. 4-methyl-3-oxo-hexanoyl-ACPNADP+ oxidoreductase, EC 1.1.1.100
   4-methyl-3-oxo-hexanoyl-ACP + H+ + NADPH <=> 4-methyl-3-hydroxy-hexanoyl-ACP + NADP+  (cytoplasm)
   Genes: YSA_RS01725 or YSA_RS24390 or YSA_RS16175 or YSA_RS05335 or YSA_RS01935 or YSA_RS13080 or YSA_RS04060 or YSA_RS25425 or YSA_RS26325 or YSA_RS00960
   MetaNetX MNXR27634

29. 4-methyl-3-hydroxy-hexanoyl-ACP hydro-lyase, EC 4.2.1.59
   4-methyl-3-hydroxy-hexanoyl-ACP => 4-methyl-trans-hex-2-enoyl-ACP + H2O  (cytoplasm)
   MetaNetX MNXR27635

30. 4mthex2eACP[c][e]:nad[c]P+ oxidoreductase (A-specific), EC 1.3.1.10
   4-methyl-trans-hex-2-enoyl-ACP + H+ + NADPH => 4-methyl-hexanoyl-ACP + NADP+  (cytoplasm)
   Genes: YSA_RS22900
   MetaNetX MNXR27636

31. 4-methyl-hexanoyl-ACPmalonyl-[acyl-carrier-protein] C-acyltransferase (decarboxylating), EC 2.3.1.41
   4-methyl-hexanoyl-ACP + H+ + Malonyl-[acyl-carrier protein] => 6-methyl-3-oxo-octanoyl-ACP + acyl carrier protein + CO2  (cytoplasm)
   Genes: YSA_RS20995 and (YSA_RS28380 or YSA_RS05325)
   MetaNetX MNXR47555

32. 6-methyl-3-oxo-octanoyl-ACPNADP+ oxidoreductase, EC 1.1.1.100
   6-methyl-3-oxo-octanoyl-ACP + H+ + NADPH <=> 6-methyl-3-hydroxy-octanoyl-ACP + NADP+  (cytoplasm)
   Genes: YSA_RS16175 or YSA_RS24390 or YSA_RS01725 or YSA_RS05335 or YSA_RS04060 or YSA_RS25425 or YSA_RS13080 or YSA_RS01935 or YSA_RS00960 or YSA_RS26325
   MetaNetX MNXR27638

33. 6-methyl-3-hydroxy-octanoyl-ACP hydro-lyase, EC 4.2.1.59
   6-methyl-3-hydroxy-octanoyl-ACP => 6-methyl-trans-oct-2-enoyl-ACP + H2O  (cytoplasm)
   MetaNetX MNXR27639

34. 6mtoct2eACP[c][e]:nad[c]P+ oxidoreductase (A-specific), EC 1.3.1.10
   6-methyl-trans-oct-2-enoyl-ACP + H+ + NADPH => 6-methyl-octanoyl-ACP + NADP+  (cytoplasm)
   Genes: YSA_RS22900
   MetaNetX MNXR27640

35. 6-methyl-octanoyl-ACPmalonyl-[acyl-carrier-protein] C-acyltransferase (decarboxylating), EC 2.3.1.41
   6-methyl-octanoyl-ACP + H+ + Malonyl-[acyl-carrier protein] => 8-methyl-3-oxo-decanoyl-ACP + acyl carrier protein + CO2  (cytoplasm)
   Genes: (YSA_RS05325 or YSA_RS28380) and YSA_RS20995
   MetaNetX MNXR47556

36. 8-methyl-3-oxo-decanoyl-ACPNADP+ oxidoreductase, EC 1.1.1.100
   8-methyl-3-oxo-decanoyl-ACP + H+ + NADPH <=> 8-methyl-3-hydroxy-decanoyl-ACP + NADP+  (cytoplasm)
   Genes: YSA_RS05335 or YSA_RS01725 or YSA_RS24390 or YSA_RS16175 or YSA_RS26325 or YSA_RS00960 or YSA_RS01935 or YSA_RS04060 or YSA_RS25425 or YSA_RS13080
   MetaNetX MNXR27642

37. 8-methyl-3-hydroxy-decanoyl-ACP hydro-lyase, EC 4.2.1.59
   8-methyl-3-hydroxy-decanoyl-ACP => 8-methyl-trans-dec-2-enoyl-ACP + H2O  (cytoplasm)
   MetaNetX MNXR27643

38. 8mtdec2eACP[c][e]:nad[c]P+ oxidoreductase (A-specific), EC 1.3.1.10
   8-methyl-trans-dec-2-enoyl-ACP + H+ + NADPH => 8-methyl-decanoyl-ACP + NADP+  (cytoplasm)
   Genes: YSA_RS22900
   MetaNetX MNXR27644

39. 8-methyl-decanoyl-ACPmalonyl-[acyl-carrier-protein] C-acyltransferase (decarboxylating), EC 2.3.1.41
   8-methyl-decanoyl-ACP + H+ + Malonyl-[acyl-carrier protein] => 10-methyl-3-oxo-dodecanoyl-ACP + acyl carrier protein + CO2  (cytoplasm)
   Genes: (YSA_RS05325 or YSA_RS28380) and YSA_RS20995
   MetaNetX MNXR47557

40. 10-methyl-3-oxo-dodecanoyl-ACPNADP+ oxidoreductase, EC 1.1.1.100
   10-methyl-3-oxo-dodecanoyl-ACP + H+ + NADPH <=> 10-methyl-3-hydroxy-dodecanoyl-ACP + NADP+  (cytoplasm)
   Genes: YSA_RS26325 or YSA_RS00960 or YSA_RS01935 or YSA_RS25425 or YSA_RS04060 or YSA_RS13080 or YSA_RS05335 or YSA_RS24390 or YSA_RS01725 or YSA_RS16175
   MetaNetX MNXR27646

41. 10-methyl-3-hydroxy-dodecanoyl-ACP hydro-lyase, EC 4.2.1.59
   10-methyl-3-hydroxy-dodecanoyl-ACP => 10-methyl-trans-dodec-2-enoyl-ACP + H2O  (cytoplasm)
   MetaNetX MNXR27647

42. 10mtddec2eACP[c][e]:nad[c]P+ oxidoreductase (A-specific), EC 1.3.1.10
   10-methyl-trans-dodec-2-enoyl-ACP + H+ + NADPH => 10-methyl-dodecanoyl-ACP + NADP+  (cytoplasm)
   Genes: YSA_RS22900
   MetaNetX MNXR27648

43. 10-methyl-dodecanoyl-ACPmalonyl-[acyl-carrier-protein] C-acyltransferase (decarboxylating), EC 2.3.1.41
   10-methyl-dodecanoyl-ACP + H+ + Malonyl-[acyl-carrier protein] => 12-methyl-3-oxo-tetra-decanoyl-ACP + acyl carrier protein + CO2  (cytoplasm)
   Genes: YSA_RS20995 and (YSA_RS28380 or YSA_RS05325)
   MetaNetX MNXR47558

44. 12-methyl-3-oxo-tetra-decanoyl-ACPNADP+ oxidoreductase, EC 1.1.1.100
   12-methyl-3-oxo-tetra-decanoyl-ACP + H+ + NADPH <=> 12-methyl-3-hydroxy-tetra-decanoyl-ACP + NADP+  (cytoplasm)
   Genes: YSA_RS16175 or YSA_RS24390 or YSA_RS01725 or YSA_RS05335 or YSA_RS13080 or YSA_RS04060 or YSA_RS25425 or YSA_RS01935 or YSA_RS00960 or YSA_RS26325
   MetaNetX MNXR27650

45. 12-methyl-3-hydroxy-tetra-decanoyl-ACP hydro-lyase, EC 4.2.1.59
   12-methyl-3-hydroxy-tetra-decanoyl-ACP => 12-methyl-trans-tetra-dec-2-enoyl-ACP + H2O  (cytoplasm)
   MetaNetX MNXR27651

46. 12mtmrs2eACP[c][e]:nad[c]P+ oxidoreductase (A-specific), EC 1.3.1.10
   12-methyl-trans-tetra-dec-2-enoyl-ACP + H+ + NADPH => 12-methyl-tetra-decanoyl-ACP + NADP+  (cytoplasm)
   Genes: YSA_RS22900
   MetaNetX MNXR27652

47. 12-methyl-tetra-decanoyl-ACPmalonyl-[acyl-carrier-protein] C-acyltransferase (decarboxylating), EC 2.3.1.41
   12-methyl-tetra-decanoyl-ACP + H+ + Malonyl-[acyl-carrier protein] => 14-methyl-3-oxo-hexa-decanoyl-ACP + acyl carrier protein + CO2  (cytoplasm)
   Genes: (YSA_RS28380 or YSA_RS05325) and YSA_RS20995
   MetaNetX MNXR47559

48. 14-methyl-3-oxo-hexa-decanoyl-ACPNADP+ oxidoreductase, EC 1.1.1.100
   14-methyl-3-oxo-hexa-decanoyl-ACP + H+ + NADPH <=> 14-methyl-3-hydroxy-hexa-decanoyl-ACP + NADP+  (cytoplasm)
   Genes: YSA_RS04060 or YSA_RS25425 or YSA_RS13080 or YSA_RS01935 or YSA_RS00960 or YSA_RS26325 or YSA_RS16175 or YSA_RS24390 or YSA_RS01725 or YSA_RS05335
   MetaNetX MNXR27654

49. 14-methyl-3-hydroxy-hexa-decanoyl-ACP hydro-lyase, EC 4.2.1.59
   14-methyl-3-hydroxy-hexa-decanoyl-ACP => 14-methyl-trans-hexa-dec-2-enoyl-ACP + H2O  (cytoplasm)
   MetaNetX MNXR27655

50. 14mtpalm2eACP[c][e]:nad[c]P+ oxidoreductase (A-specific), EC 1.3.1.10
   14-methyl-trans-hexa-dec-2-enoyl-ACP + H+ + NADPH => 14-methyl-hexa-decanoyl-ACP + NADP+  (cytoplasm)
   Genes: YSA_RS22900
   MetaNetX MNXR27656

51. 10mtundec2eACP[c][e]:nad[c]P+ oxidoreductase (A-specific), EC 1.3.1.10
   10-methyl-trans-undec-2-enoyl-ACP + H+ + NADPH => 10-methyl-undecanoyl-ACP + NADP+  (cytoplasm)
   Genes: YSA_RS22900
   MetaNetX MNXR27698

52. 10-methyl-undecanoyl-ACPmalonyl-[acyl-carrier-protein] C-acyltransferase (decarboxylating), EC 2.3.1.41
   10-methyl-undecanoyl-ACP + H+ + Malonyl-[acyl-carrier protein] => 12-methyl-3-oxo-tridecanoyl-ACP + acyl carrier protein + CO2  (cytoplasm)
   Genes: YSA_RS20995 and (YSA_RS28380 or YSA_RS05325)
   MetaNetX MNXR47572

53. 12-methyl-3-oxo-tridecanoyl-ACPNADP+ oxidoreductase, EC 1.1.1.100
   12-methyl-3-oxo-tridecanoyl-ACP + H+ + NADPH <=> 12-methyl-3-hydroxy-tridecanoyl-ACP + NADP+  (cytoplasm)
   Genes: YSA_RS05335 or YSA_RS16175 or YSA_RS01725 or YSA_RS24390 or YSA_RS00960 or YSA_RS26325 or YSA_RS13080 or YSA_RS04060 or YSA_RS25425 or YSA_RS01935
   MetaNetX MNXR27700

54. 12mttritec2eACP[c][e]:nad[c]P+ oxidoreductase (A-specific), EC 1.3.1.10
   12-methyl-trans-tridec-2-enoyl-ACP + H+ + NADPH => 12-methyl-tridecanoyl-ACP + NADP+  (cytoplasm)
   Genes: YSA_RS22900
   MetaNetX MNXR27702

55. 12-methyl-tridecanoyl-ACPmalonyl-[acyl-carrier-protein] C-acyltransferase (decarboxylating), EC 2.3.1.41
   12-methyl-tridecanoyl-ACP + H+ + Malonyl-[acyl-carrier protein] => 14-methyl-3-oxo-pentadecanoyl-ACP + acyl carrier protein + CO2  (cytoplasm)
   Genes: (YSA_RS28380 or YSA_RS05325) and YSA_RS20995
   MetaNetX MNXR47573

56. 14-methyl-3-oxo-pentadecanoyl-ACPNADP+ oxidoreductase, EC 1.1.1.100
   14-methyl-3-oxo-pentadecanoyl-ACP + H+ + NADPH <=> 14-methyl-3-hydroxy-pentadecanoyl-ACP + NADP+  (cytoplasm)
   Genes: YSA_RS04060 or YSA_RS25425 or YSA_RS13080 or YSA_RS01935 or YSA_RS00960 or YSA_RS26325 or YSA_RS16175 or YSA_RS01725 or YSA_RS24390 or YSA_RS05335
   MetaNetX MNXR27704

57. 14mtpentdec2eACP[c][e]:nad[c]P+ oxidoreductase (A-specific), EC 1.3.1.10
   14-methyl-trans-pentadec-2-enoyl-ACP + H+ + NADPH => 14-methyl-pentadecanoyl-ACP + NADP+  (cytoplasm)
   Genes: YSA_RS22900
   MetaNetX MNXR27706

58. 4mtpent2eACP[c][e]:nad[c]P+ oxidoreductase (A-specific), EC 1.3.1.10
   4-methyl-trans-pent-2-enoyl-ACP + H+ + NADPH => 4-methyl-pentanoyl-ACP + NADP+  (cytoplasm)
   Genes: YSA_RS22900
   MetaNetX MNXR27686

59. 4-methyl-pentanoyl-ACPmalonyl-[acyl-carrier-protein] C-acyltransferase (decarboxylating), EC 2.3.1.41
   4-methyl-pentanoyl-ACP + H+ + Malonyl-[acyl-carrier protein] => 6-methyl-3-oxo-heptanoyl-ACP + acyl carrier protein + CO2  (cytoplasm)
   Genes: (YSA_RS28380 or YSA_RS05325) and YSA_RS20995
   MetaNetX MNXR47569

60. 6-methyl-3-oxo-heptanoyl-ACPNADP+ oxidoreductase, EC 1.1.1.100
   6-methyl-3-oxo-heptanoyl-ACP + H+ + NADPH <=> 6-methyl-3-hydroxy-heptanoyl-ACP + NADP+  (cytoplasm)
   Genes: YSA_RS26325 or YSA_RS00960 or YSA_RS01935 or YSA_RS13080 or YSA_RS04060 or YSA_RS25425 or YSA_RS05335 or YSA_RS01725 or YSA_RS24390 or YSA_RS16175
   MetaNetX MNXR27688

61. 6mthept2eACP[c][e]:nad[c]P+ oxidoreductase (A-specific), EC 1.3.1.10
   6-methyl-trans-hept-2-enoyl-ACP + H+ + NADPH => 6-methyl-heptanoyl-ACP + NADP+  (cytoplasm)
   Genes: YSA_RS22900
   MetaNetX MNXR27690

62. 6-methyl-heptanoyl-ACPmalonyl-[acyl-carrier-protein] C-acyltransferase (decarboxylating), EC 2.3.1.41
   6-methyl-heptanoyl-ACP + H+ + Malonyl-[acyl-carrier protein] => 8-methyl-3-oxo-nonanoyl-ACP + acyl carrier protein + CO2  (cytoplasm)
   Genes: YSA_RS20995 and (YSA_RS05325 or YSA_RS28380)
   MetaNetX MNXR47570

63. 8-methyl-3-oxo-nonanoyl-ACPNADP+ oxidoreductase, EC 1.1.1.100
   8-methyl-3-oxo-nonanoyl-ACP + H+ + NADPH <=> 8-methyl-3-hydroxy-nonanoyl-ACP + NADP+  (cytoplasm)
   Genes: YSA_RS13080 or YSA_RS04060 or YSA_RS25425 or YSA_RS01935 or YSA_RS00960 or YSA_RS26325 or YSA_RS16175 or YSA_RS24390 or YSA_RS01725 or YSA_RS05335
   MetaNetX MNXR27692

64. 8mtnon2eACP[c][e]:nad[c]P+ oxidoreductase (A-specific), EC 1.3.1.10
   8-methyl-trans-non-2-enoyl-ACP + H+ + NADPH => 8-methyl-nonanoyl-ACP + NADP+  (cytoplasm)
   Genes: YSA_RS22900
   MetaNetX MNXR27694

65. 8-methyl-nonanoyl-ACPmalonyl-[acyl-carrier-protein] C-acyltransferase (decarboxylating), EC 2.3.1.41
   8-methyl-nonanoyl-ACP + H+ + Malonyl-[acyl-carrier protein] => 10-methyl-3-oxo-undecanoyl-ACP + acyl carrier protein + CO2  (cytoplasm)
   Genes: (YSA_RS28380 or YSA_RS05325) and YSA_RS20995
   MetaNetX MNXR47571

66. 10-methyl-3-oxo-undecanoyl-ACPNADP+ oxidoreductase, EC 1.1.1.100
   10-methyl-3-oxo-undecanoyl-ACP + H+ + NADPH <=> 10-methyl-3-hydroxy-undecanoyl-ACP + NADP+  (cytoplasm)
   Genes: YSA_RS01725 or YSA_RS24390 or YSA_RS16175 or YSA_RS05335 or YSA_RS01935 or YSA_RS25425 or YSA_RS04060 or YSA_RS13080 or YSA_RS26325 or YSA_RS00960
   MetaNetX MNXR27696

67. 3-hydroxyacyl-CoA dehydratase (3-hydroxyisobutyryl-CoA), EC 4.2.1.17
   2-Methylprop-2-enoyl-CoA + H2O => (S)-3-Hydroxyisobutyryl-CoA  (cytoplasm)
   Genes: YSA_RS03850 or YSA_RS07705 or YSA_RS24320 or YSA_RS24290 or YSA_RS04735 or YSA_RS04280
   MetaNetX MNXR32870

68. 2-Methylprop-2-enoyl-CoA (2-Methylbut-2-enoyl-CoA), EC 4.2.1.17
   2-methylcrotonoyl-CoA(4-) + H2O <=> (2S,3S)-3-hydroxy-2-methylbutanoyl-CoA(4-)  (cytoplasm)
   Genes: YSA_RS07705 or YSA_RS24320 or YSA_RS24290 or YSA_RS04735 or YSA_RS04280
   MetaNetX MNXR1873

69. 3-hydroxyacyl-CoA dehydrogenase (2-Methylacetoacetyl-CoA), EC 1.1.1.35
   (2S,3S)-3-hydroxy-2-methylbutanoyl-CoA(4-) + NAD+ <=> 2-methylacetoacetyl-CoA(4-) + H+ + NADH  (cytoplasm)
   Genes: unknown gene and (YSA_RS04280 or YSA_RS14655 or YSA_RS04735)
   MetaNetX MNXR2909

70. Fatty-Acid- Coenzyme A Ligase (Tetradecanoate), EC 6.2.1.3
   ATP + CoA + tetradecanoate (n-C14:0) => AMP + Diphosphate + Tetradecanoyl-CoA (n-C14:0CoA)  (cytoplasm)
   Genes: YSA_RS25080 or YSA_RS25355 or YSA_RS26490 or YSA_RS28935 or YSA_RS21705 or YSA_RS21995 or YSA_RS04785 or YSA_RS20335 or YSA_RS01600 or YSA_RS20330 or YSA_RS22020

71. C160 Fatty Acid Activation, EC 6.2.1.3
   ATP + CoA + Hexadecanoate (n-C16:0) => AMP + Palmitoyl-CoA (n-C16:0CoA) + Diphosphate  (cytoplasm)
   Genes: YSA_RS25080 or YSA_RS25355 or YSA_RS28935 or YSA_RS26490 or YSA_RS21705 or YSA_RS21995 or YSA_RS04785 or YSA_RS20335 or YSA_RS20330 or YSA_RS01600 or YSA_RS22020 or YSA_RS22530

72. Fatty-Acid- Coenzyme A Ligase (Hexadecenoate)
   ATP + CoA + Hexadecenoate (n-C16:1) <=> AMP + Hexadecenoyl-CoA (n-C16:1CoA) + Diphosphate  (cytoplasm)
   Genes: YSA_RS25355 or YSA_RS25080 or YSA_RS04785 or YSA_RS26490 or YSA_RS28935 or YSA_RS21705 or YSA_RS21995 or YSA_RS22020 or YSA_RS20335 or YSA_RS01600 or YSA_RS20330
   MetaNetX MNXR99156

73. C180 Fatty Acid Activation, EC 6.2.1.3
   ATP + CoA + octadecanoate (n-C18:0) => AMP + Diphosphate + Stearoyl-CoA (n-C18:0CoA)  (cytoplasm)
   Genes: YSA_RS25355 or YSA_RS25080 or YSA_RS04785 or YSA_RS21995 or YSA_RS28935 or YSA_RS26490 or YSA_RS21705 or YSA_RS22020 or YSA_RS20330 or YSA_RS01600 or YSA_RS20335

74. C181 Fatty Acid Activation, EC 6.2.1.3
   ATP + CoA + octadecenoate (n-C18:1) => AMP + Octadecenoyl-CoA (n-C18:1CoA) + Diphosphate  (cytoplasm)
   Genes: YSA_RS25355 or YSA_RS25080 or YSA_RS22020 or YSA_RS01600 or YSA_RS20335 or YSA_RS20330 or YSA_RS04785 or YSA_RS26490 or YSA_RS28935 or YSA_RS21705 or YSA_RS21995

75. fatty-acid--CoA ligase (ANTEISO15), EC 6.2.1.3
   ATP + CoA + Fatty acid (Anteiso-C15:0) <=> fa4coa,Anteiso-C15:0 CoA Anteisopentadecanoyl-CoA + AMP + Diphosphate  (cytoplasm)
   Genes: YSA_RS20330 or YSA_RS01600 or YSA_RS20335 or YSA_RS22020 or YSA_RS21995 or YSA_RS21705 or YSA_RS28935 or YSA_RS26490 or YSA_RS04785 or YSA_RS25080 or YSA_RS25355
   MetaNetX MNXR27602

76. fatty-acid--CoA ligase (ANTEISO17), EC 6.2.1.3
   ATP + CoA + Fatty acid (Anteiso-C17:0) <=> fa12coa,Anteiso-C17:0 CoA Anteisoheptadecanoyl-CoA + AMP + Diphosphate  (cytoplasm)
   Genes: YSA_RS25355 or YSA_RS25080 or YSA_RS04785 or YSA_RS21995 or YSA_RS28935 or YSA_RS26490 or YSA_RS21705 or YSA_RS22020 or YSA_RS01600 or YSA_RS20330 or YSA_RS20335
   MetaNetX MNXR27605

77. fatty-acid--CoA ligase (ISO14), EC 6.2.1.3
   ATP + CoA + Fatty acid (Iso-C14:0) <=> AMP + fa1coa,Iso-C14:0 CoA Isotetradecanoyl-CoA + Diphosphate  (cytoplasm)
   Genes: YSA_RS20330 or YSA_RS20335 or YSA_RS01600 or YSA_RS22020 or YSA_RS28935 or YSA_RS26490 or YSA_RS21705 or YSA_RS21995 or YSA_RS04785 or YSA_RS25080 or YSA_RS25355
   MetaNetX MNXR27601

78. fatty-acid--CoA ligase (ISO15), EC 6.2.1.3
   ATP + CoA + Fatty acid (Iso-C15:0) <=> AMP + fa3coa,Iso-C15:0 CoA Isopentadecanoyl-CoA + Diphosphate  (cytoplasm)
   Genes: YSA_RS25080 or YSA_RS25355 or YSA_RS28935 or YSA_RS21705 or YSA_RS26490 or YSA_RS21995 or YSA_RS04785 or YSA_RS01600 or YSA_RS20335 or YSA_RS20330 or YSA_RS22020
   MetaNetX MNXR27603

79. fatty-acid--CoA ligase (ISO16), EC 6.2.1.3
   ATP + CoA + Fatty acid (iso-C16:0) <=> AMP + fa6coa,Iso-C16:0 CoA Isohexadecanoyl-CoA + Diphosphate  (cytoplasm)
   Genes: YSA_RS20330 or YSA_RS20335 or YSA_RS01600 or YSA_RS22020 or YSA_RS21995 or YSA_RS28935 or YSA_RS26490 or YSA_RS21705 or YSA_RS04785 or YSA_RS25080 or YSA_RS25355
   MetaNetX MNXR27604

80. fatty-acid--CoA ligase (ISO17), EC 6.2.1.3
   ATP + CoA + Fatty acid (Iso-C17:0) <=> AMP + fa11coa, Iso-C17:0 CoA Isoheptadecanoyl-CoA + Diphosphate  (cytoplasm)
   Genes: YSA_RS25080 or YSA_RS25355 or YSA_RS20335 or YSA_RS20330 or YSA_RS01600 or YSA_RS22020 or YSA_RS21705 or YSA_RS28935 or YSA_RS26490 or YSA_RS21995 or YSA_RS04785
   MetaNetX MNXR27606

81. fatty-acid-CoA ligase (isovalerate), EC 6.2.1.3
   ATP + CoA + Isovalerate, 3-Methylbutanoate => AMP + Isovaleryl-CoA + Diphosphate  (cytoplasm)

82. 3-hydroxyacyl-CoA dehydrogenase (acetoacetyl-CoA), EC 1.1.1.35
   Acetoacetyl-CoA + H+ + NADH <=> (S)-3-hydroxybutanoyl-CoA(4-) + NAD+  (cytoplasm)
   Genes: (YSA_RS04735 or YSA_RS14655 or YSA_RS04280) and unknown gene
   MetaNetX MNXR2899

83. 3-hydroxyacyl-CoA dehydratase (3-hydroxybutanoyl-CoA), EC 4.2.1.17
   (S)-3-hydroxybutanoyl-CoA(4-) <=> crotonoyl-CoA(4-) + H2O  (cytoplasm)
   Genes: YSA_RS24320 or YSA_RS07705 or YSA_RS24290 or YSA_RS04735 or YSA_RS04280
   MetaNetX MNXR1863

84. 3-hydroxyacyl-CoA dehydrogenase (3-oxohexanoyl-CoA), EC 1.1.1.35
   3-Oxohexanoyl-CoA + H+ + NADH <=> (S)-3-Hydroxyhexanoyl-CoA + NAD+  (cytoplasm)
   Genes: (YSA_RS04735 or YSA_RS14655 or YSA_RS04280) and unknown gene
   MetaNetX MNXR2901

85. 3-hydroxyacyl-CoA dehydrogenase (3-oxooctanoyl-CoA), EC 1.1.1.35
   3-Oxooctanoyl-CoA + H+ + NADH <=> (S)-3-Hydroxyoctanoyl-CoA + NAD+  (cytoplasm)
   Genes: (YSA_RS04735 or YSA_RS04280 or YSA_RS14655) and unknown gene
   MetaNetX MNXR2902

86. 3-hydroxyacyl-CoA dehydratase (3-hydroxyoctanoyl-CoA), EC 4.2.1.17
   (S)-3-Hydroxyoctanoyl-CoA <=> H2O + trans-Oct-2-enoyl-CoA  (cytoplasm)
   Genes: YSA_RS04280 or YSA_RS04735 or YSA_RS24290 or YSA_RS24320 or YSA_RS07705
   MetaNetX MNXR1867

87. 3-hydroxyacyl-CoA dehydrogenase (3-oxodecanoyl-CoA), EC 1.1.1.35
   3-Oxodecanoyl-CoA + H+ + NADH <=> (S)-3-Hydroxydecanoyl-CoA + NAD+  (cytoplasm)
   Genes: (YSA_RS04735 or YSA_RS04280 or YSA_RS14655) and unknown gene
   MetaNetX MNXR2903

88. 3-hydroxyacyl-CoA dehydratase (3-hydroxydecanoyl-CoA), EC 4.2.1.17
   (S)-3-Hydroxydecanoyl-CoA <=> trans-Dec-2-enoyl-CoA + H2O  (cytoplasm)
   Genes: YSA_RS04280 or YSA_RS04735 or YSA_RS24290 or YSA_RS24320 or YSA_RS07705
   MetaNetX MNXR1868

89. 3-hydroxyacyl-CoA dehydrogenase (3-oxododecanoyl-CoA), EC 1.1.1.35
   3-Oxododecanoyl-CoA + H+ + NADH <=> (S)-3-Hydroxydodecanoyl-CoA + NAD+  (cytoplasm)
   Genes: (YSA_RS04280 or YSA_RS14655 or YSA_RS04735) and unknown gene
   MetaNetX MNXR2904

90. 3-hydroxyacyl-CoA dehydratase (3-hydroxydodecanoyl-CoA), EC 4.2.1.17
   (S)-3-Hydroxydodecanoyl-CoA <=> trans-Dodec-2-enoyl-CoA + H2O  (cytoplasm)
   Genes: YSA_RS07705 or YSA_RS24320 or YSA_RS24290 or YSA_RS04735 or YSA_RS04280
   MetaNetX MNXR1869

91. 3-hydroxyacyl-CoA dehydrogenase (3-oxotetradecanoyl-CoA), EC 1.1.1.35
   3-Oxotetradecanoyl-CoA + H+ + NADH <=> (S)-3-Hydroxytetradecanoyl-CoA + NAD+  (cytoplasm)
   Genes: unknown gene and (YSA_RS04735 or YSA_RS14655 or YSA_RS04280)
   MetaNetX MNXR2905

92. 3-hydroxyacyl-CoA dehydratase (3-hydroxytetradecanoyl-CoA), EC 4.2.1.17
   (S)-3-Hydroxytetradecanoyl-CoA <=> H2O + trans-Tetradec-2-enoyl-CoA  (cytoplasm)
   Genes: YSA_RS04280 or YSA_RS04735 or YSA_RS24290 or YSA_RS24320 or YSA_RS07705
   MetaNetX MNXR1870

93. 3-hydroxyacyl-CoA dehydrogenase (3-oxohexadecanoyl-CoA), EC 1.1.1.35
   3-oxopalmitoyl-CoA(4-) + H+ + NADH <=> (S)-3-Hydroxyhexadecanoyl-CoA + NAD+  (cytoplasm)
   Genes: unknown gene and (YSA_RS14655 or YSA_RS04280 or YSA_RS04735)
   MetaNetX MNXR2906

94. 3-hydroxyacyl-CoA dehydratase (3-hydroxyhexadecanoyl-CoA), EC 4.2.1.17
   (S)-3-Hydroxyhexadecanoyl-CoA <=> H2O + trans-Hexadec-2-enoyl-CoA  (cytoplasm)
   Genes: YSA_RS24290 or YSA_RS07705 or YSA_RS24320 or YSA_RS04280 or YSA_RS04735
   MetaNetX MNXR1871

95. 3-hydroxyadipyl-CoA dehydrogenase (NADH), EC 1.1.1.35
   (3S)-3-Hydroxyadipyl-CoA + NAD+ => H+ + NADH + 3-Oxoadipyl-CoA  (cytoplasm)
   Genes: (YSA_RS04280 or YSA_RS14655 or YSA_RS04735) and unknown gene
   MetaNetX MNXR60328

96. beta-ketoacyl-ACP synthase, EC 2.3.1.41
   Acetyl-ACP + H+ + Malonyl-[acyl-carrier protein] => acyl carrier protein + Acetoacetyl-ACP + CO2  (cytoplasm)
   Genes: ((YSA_RS28380 or YSA_RS05325) and YSA_RS20995) or YSA_RS22085
   MetaNetX MNXR83172

97. 3-oxoacyl-[acyl-carrier-protein] reductase (n-C4:0), EC 1.1.1.100
   Acetoacetyl-ACP + H+ + NADPH <=> (3R)-3-Hydroxyacyl-[acyl-carrier protein] + NADP+  (cytoplasm)
   Genes: YSA_RS05335 or YSA_RS16175 or YSA_RS01725 or YSA_RS24390 or YSA_RS00960 or YSA_RS26325 or YSA_RS25425 or YSA_RS04060 or YSA_RS13080 or YSA_RS01935
   MetaNetX MNXR74285

98. 3-hydroxyacyl-[acyl-carrier-protein] dehydratase (n-C4:0), EC 4.2.1.59
   (3R)-3-Hydroxyacyl-[acyl-carrier protein] => But-2-enoyl-[acyl-carrier protein] + H2O  (cytoplasm)
   MetaNetX MNXR71008

99. enoyl-[acyl-carrier-protein] reductase (NADPH) (n-C4:0), EC 1.3.1.10
   But-2-enoyl-[acyl-carrier protein] + H+ + NADPH => Butyryl-ACP (n-C4:0ACP) + NADP+  (cytoplasm)
   Genes: YSA_RS22900
   MetaNetX MNXR1844

100. 3-oxoacyl-[acyl-carrier-protein] synthase (n-C6:0), EC 2.3.1.41
   Butyryl-ACP (n-C4:0ACP) + H+ + Malonyl-[acyl-carrier protein] => 3-Oxohexanoyl-[acyl-carrier protein] + acyl carrier protein + CO2  (cytoplasm)
   Genes: ((YSA_RS28380 or YSA_RS05325) and YSA_RS20995) or YSA_RS22085
   MetaNetX MNXR81385

101. 3-oxoacyl-[acyl-carrier-protein] reductase (n-C6:0), EC 1.1.1.100
   3-Oxohexanoyl-[acyl-carrier protein] + H+ + NADPH <=> (R)-3-Hydroxyhexanoyl-[acyl-carrier protein] + NADP+  (cytoplasm)
   Genes: YSA_RS01725 or YSA_RS24390 or YSA_RS16175 or YSA_RS05335 or YSA_RS01935 or YSA_RS13080 or YSA_RS04060 or YSA_RS25425 or YSA_RS26325 or YSA_RS00960
   MetaNetX MNXR68190

102. 3-hydroxyacyl-[acyl-carrier-protein] dehydratase (n-C6:0), EC 4.2.1.59
   (R)-3-Hydroxyhexanoyl-[acyl-carrier protein] => H2O + trans-Hex-2-enoyl-[acyl-carrier protein]  (cytoplasm)
   MetaNetX MNXR68177

103. enoyl-[acyl-carrier-protein] reductase (NADPH) (n-C6:0), EC 1.3.1.10
   H+ + NADPH + trans-Hex-2-enoyl-[acyl-carrier protein] => Hexanoyl-ACP (n-C6:0ACP) + NADP+  (cytoplasm)
   Genes: YSA_RS22900
   MetaNetX MNXR68781

104. 3-oxoacyl-[acyl-carrier-protein] synthase (n-C8:0), EC 2.3.1.41
   H+ + Hexanoyl-ACP (n-C6:0ACP) + Malonyl-[acyl-carrier protein] => 3-Oxooctanoyl-[acyl-carrier protein] + acyl carrier protein + CO2  (cytoplasm)
   Genes: (YSA_RS20995 and (YSA_RS28380 or YSA_RS05325)) or YSA_RS22085
   MetaNetX MNXR81386

105. 3-oxoacyl-[acyl-carrier-protein] reductase (n-C8:0), EC 1.1.1.100
   3-Oxooctanoyl-[acyl-carrier protein] + H+ + NADPH <=> (R)-3-Hydroxyoctanoyl-[acyl-carrier protein] + NADP+  (cytoplasm)
   Genes: YSA_RS05335 or YSA_RS16175 or YSA_RS24390 or YSA_RS01725 or YSA_RS00960 or YSA_RS26325 or YSA_RS13080 or YSA_RS25425 or YSA_RS04060 or YSA_RS01935
   MetaNetX MNXR68191

106. 3-hydroxyacyl-[acyl-carrier-protein] dehydratase (n-C8:0), EC 4.2.1.59
   (R)-3-Hydroxyoctanoyl-[acyl-carrier protein] => H2O + trans-Oct-2-enoyl-[acyl-carrier protein]  (cytoplasm)
   MetaNetX MNXR68178

107. enoyl-[acyl-carrier-protein] reductase (NADPH) (n-C8:0), EC 1.3.1.10
   H+ + NADPH + trans-Oct-2-enoyl-[acyl-carrier protein] => NADP+ + Octanoyl-ACP (n-C8:0ACP)  (cytoplasm)
   Genes: YSA_RS22900
   MetaNetX MNXR68783

108. 3-oxoacyl-[acyl-carrier-protein] synthase (n-C10:0), EC 2.3.1.41
   H+ + Malonyl-[acyl-carrier protein] + Octanoyl-ACP (n-C8:0ACP) => 3-Oxodecanoyl-[acyl-carrier protein] + acyl carrier protein + CO2  (cytoplasm)
   Genes: ((YSA_RS28380 or YSA_RS05325) and YSA_RS20995) or YSA_RS22085
   MetaNetX MNXR81380

109. 3-oxoacyl-[acyl-carrier-protein] reductase (n-C10:0), EC 1.1.1.100
   3-Oxodecanoyl-[acyl-carrier protein] + H+ + NADPH <=> (R)-3-Hydroxydecanoyl-[acyl-carrier protein] + NADP+  (cytoplasm)
   Genes: YSA_RS05335 or YSA_RS01725 or YSA_RS24390 or YSA_RS16175 or YSA_RS26325 or YSA_RS00960 or YSA_RS01935 or YSA_RS13080 or YSA_RS04060 or YSA_RS25425
   MetaNetX MNXR68183

110. 3-hydroxyacyl-[acyl-carrier-protein] dehydratase (n-C10:0), EC 4.2.1.59
   (R)-3-Hydroxydecanoyl-[acyl-carrier protein] => H2O + trans-Dec-2-enoyl-[acyl-carrier protein]  (cytoplasm)
   MetaNetX MNXR68167

111. enoyl-[acyl-carrier-protein] reductase (NADPH) (n-C10:0), EC 1.3.1.10
   H+ + NADPH + trans-Dec-2-enoyl-[acyl-carrier protein] => Decanoyl-ACP (n-C10:0ACP) + NADP+  (cytoplasm)
   Genes: YSA_RS22900
   MetaNetX MNXR68769

112. 3-oxoacyl-[acyl-carrier-protein] synthase (n-C12:0), EC 2.3.1.41
   Decanoyl-ACP (n-C10:0ACP) + H+ + Malonyl-[acyl-carrier protein] => 3-Oxododecanoyl-[acyl-carrier protein] + acyl carrier protein + CO2  (cytoplasm)
   Genes: ((YSA_RS28380 or YSA_RS05325) and YSA_RS20995) or YSA_RS22085
   MetaNetX MNXR81381

113. 3-oxoacyl-[acyl-carrier-protein] reductase (n-C12:0), EC 1.1.1.100
   3-Oxododecanoyl-[acyl-carrier protein] + H+ + NADPH <=> (R)-3-Hydroxydodecanoyl-[acyl-carrier protein] + NADP+  (cytoplasm)
   Genes: YSA_RS25425 or YSA_RS04060 or YSA_RS13080 or YSA_RS01935 or YSA_RS00960 or YSA_RS26325 or YSA_RS16175 or YSA_RS01725 or YSA_RS24390 or YSA_RS05335
   MetaNetX MNXR68184

114. 3-hydroxyacyl-[acyl-carrier-protein] dehydratase (n-C12:0), EC 4.2.1.59
   (R)-3-Hydroxydodecanoyl-[acyl-carrier protein] => H2O + trans-Dodec-2-enoyl-[acyl-carrier protein]  (cytoplasm)
   MetaNetX MNXR68168

115. enoyl-[acyl-carrier-protein] reductase (NADPH) (n-C12:0), EC 1.3.1.10
   H+ + NADPH + trans-Dodec-2-enoyl-[acyl-carrier protein] => Dodecanoyl-ACP (n-C12:0ACP) + NADP+  (cytoplasm)
   Genes: YSA_RS22900
   MetaNetX MNXR68771

116. 3-oxoacyl-[acyl-carrier-protein] synthase (n-C14:0), EC 2.3.1.41
   Dodecanoyl-ACP (n-C12:0ACP) + H+ + Malonyl-[acyl-carrier protein] => 3-Oxotetradecanoyl-[acyl-carrier protein] + acyl carrier protein + CO2  (cytoplasm)
   Genes: (YSA_RS20995 and (YSA_RS28380 or YSA_RS05325)) or YSA_RS22085
   MetaNetX MNXR81382

117. 3-oxoacyl-[acyl-carrier-protein] reductase (n-C14:0), EC 1.1.1.100
   3-Oxotetradecanoyl-[acyl-carrier protein] + H+ + NADPH <=> (R)-3-Hydroxytetradecanoyl-[acyl-carrier protein] + NADP+  (cytoplasm)
   Genes: YSA_RS05335 or YSA_RS24390 or YSA_RS01725 or YSA_RS16175 or YSA_RS26325 or YSA_RS00960 or YSA_RS01935 or YSA_RS04060 or YSA_RS25425 or YSA_RS13080
   MetaNetX MNXR68185

118. 3-hydroxyacyl-[acyl-carrier-protein] dehydratase (n-C14:0), EC 4.2.1.59
   (R)-3-Hydroxytetradecanoyl-[acyl-carrier protein] => H2O + trans-Tetradec-2-enoyl-[acyl-carrier protein]  (cytoplasm)
   MetaNetX MNXR68170

119. enoyl-[acyl-carrier-protein] reductase (NADPH) (n-C14:0), EC 1.3.1.10
   H+ + NADPH + trans-Tetradec-2-enoyl-[acyl-carrier protein] => Myristoyl-ACP (n-C14:0ACP) + NADP+  (cytoplasm)
   Genes: YSA_RS22900
   MetaNetX MNXR68774

120. 3-oxoacyl-[acyl-carrier-protein] synthase (n-C16:0), EC 2.3.1.41
   H+ + Malonyl-[acyl-carrier protein] + Myristoyl-ACP (n-C14:0ACP) => 3-Oxohexadecanoyl-[acyl-carrier protein] + acyl carrier protein + CO2  (cytoplasm)
   Genes: ((YSA_RS28380 or YSA_RS05325) and YSA_RS20995) or YSA_RS22085
   MetaNetX MNXR81383

121. 3-oxoacyl-[acyl-carrier-protein] reductase (n-C16:0), EC 1.1.1.100
   3-Oxohexadecanoyl-[acyl-carrier protein] + H+ + NADPH <=> R-3-hydroxypalmitoyl-[acyl-carrier protein] + NADP+  (cytoplasm)
   Genes: YSA_RS05335 or YSA_RS16175 or YSA_RS01725 or YSA_RS24390 or YSA_RS00960 or YSA_RS26325 or YSA_RS04060 or YSA_RS25425 or YSA_RS13080 or YSA_RS01935
   MetaNetX MNXR68186

122. 3-hydroxyacyl-[acyl-carrier-protein] dehydratase (n-C16:0), EC 4.2.1.59
   R-3-hydroxypalmitoyl-[acyl-carrier protein] => H2O + trans-Hexadec-2-enoyl-[acyl-carrier protein]  (cytoplasm)
   MetaNetX MNXR68172

123. enoyl-[acyl-carrier-protein] reductase (NADPH) (n-C16:0), EC 1.3.1.10
   H+ + NADPH + trans-Hexadec-2-enoyl-[acyl-carrier protein] => NADP+ + Palmitoyl-ACP (n-C16:0ACP)  (cytoplasm)
   Genes: YSA_RS22900
   MetaNetX MNXR74373

124. 3-oxoacyl-[acyl-carrier-protein] synthase (n-C18:0), EC 2.3.1.41
   H+ + Malonyl-[acyl-carrier protein] + Palmitoyl-ACP (n-C16:0ACP) => 3-Oxooctadecanoyl-[acyl-carrier protein] + acyl carrier protein + CO2  (cytoplasm)
   Genes: YSA_RS20995 and (YSA_RS28380 or YSA_RS05325)
   MetaNetX MNXR79893

125. 3-oxoacyl-[acyl-carrier-protein] reductase (n-C18:0), EC 1.1.1.100
   3-Oxooctadecanoyl-[acyl-carrier protein] + H+ + NADPH <=> (R)-3-Hydroxyoctadecanoyl-[acyl-carrier protein] + NADP+  (cytoplasm)
   Genes: YSA_RS00960 or YSA_RS26325 or YSA_RS13080 or YSA_RS25425 or YSA_RS04060 or YSA_RS01935 or YSA_RS05335 or YSA_RS16175 or YSA_RS24390 or YSA_RS01725
   MetaNetX MNXR27735

126. 3-hydroxyacyl-[acyl-carrier-protein] dehydratase (n-C18:0), EC 4.2.1.59
   (R)-3-Hydroxyoctadecanoyl-[acyl-carrier protein] => H2O + trans-octadec-2-enoyl-[acyl-carrier protein]  (cytoplasm)
   MetaNetX MNXR27736

127. enoyl-[acyl-carrier-protein] reductase (NADPH) (n-C18:0), EC 1.3.1.10
   H+ + NADPH + trans-octadec-2-enoyl-[acyl-carrier protein] => NADP+ + Octadecanoyl-ACP (n-C18:0ACP)  (cytoplasm)
   Genes: YSA_RS22900
   MetaNetX MNXR27737

Subsystem: Fatty acid synthesis